One subsystem of AGORA2 Bartonella quintana Toulouse, a genome-scale metabolic model of Bartonella quintana Toulouse, version 2.01: 4 reactions and 6 genes.

1. Alanyl Aminopeptidase (Cys-Gly), EC 3.4.11.1, 3.4.11.2, 3.4.11.23, 3.4.13.-, 3.4.13.18
   L-cysteinylglycine + H2O -> L-cysteine + Glycine  (cytosol)
   Genes: 283165.6.peg.244 or 283165.6.peg.513 or 283165.6.peg.757

2. Gamma-Glutamylcysteine Synthetase, EC 6.3.2.2
   ATP + L-cysteine + L-glutamate -> ADP + gamma-L-Glutamyl-L-cysteine + H+ + phosphate  (cytosol)
   Genes: 283165.6.peg.377

3. Glutathione Synthetase, EC 6.3.2.3
   ATP + gamma-L-Glutamyl-L-cysteine + Glycine -> ADP + Reduced glutathione + H+ + phosphate  (cytosol)
   Genes: 283165.6.peg.295

4. glutathione disulfide reductase, EC 1.8.1.7
   2 Reduced glutathione + NADP+ <-> Oxidized glutathione + H+ + NADPH  (cytosol)
   Genes: 283165.6.peg.822

Subsystem: Glutathione metabolism